One subsystem of P3_C9 (Mvgnu/glyclact), a genome-scale metabolic model of an organism or community that the file does not name: 7 reactions and 1 gene.
The model file names no subsystems; reactions are grouped by the subsystem or pathway that their identifiers have in BiGG, VMH, KEGG or MetaCyc, so a group may be only a fragment of its pathway.

1. FMN dependent monooxygenase  ethanesulfonate
   Ethanesulfonate + Flavin mononucleotide reduced C17H21N4O9P + O2 → Acetaldehyde + FMN C17H19N4O9P + H2O + H+ + Sulfite  (cytosol)
   Genes: ANFKBPLA_02582

2. FMN dependent monooxygenase  butanesulfonate
   Butanesulfonate + Flavin mononucleotide reduced C17H21N4O9P + O2 → Butanal + FMN C17H19N4O9P + H2O + H+ + Sulfite  (cytosol)
   Genes: ANFKBPLA_02582

3. FMN dependent monooxygenase  hexanesulfonate
   Flavin mononucleotide reduced C17H21N4O9P + Hexanesulfonate + O2 → FMN C17H19N4O9P + H2O + H+ + Hexanal + Sulfite  (cytosol)
   Genes: ANFKBPLA_02582

4. FMN dependent monooxygenase  taurine
   Flavin mononucleotide reduced C17H21N4O9P + O2 + Taurine → Aminoacetaldehyde C2H5NO + FMN C17H19N4O9P + H2O + H+ + Sulfite  (cytosol)
   Genes: ANFKBPLA_02582

5. FMN dependent monooxygenase  sulfoacetate
   Flavin mononucleotide reduced C17H21N4O9P + O2 + Sulfoacetate → FMN C17H19N4O9P + Glyoxylate + H2O + H+ + Sulfite  (cytosol)
   Genes: ANFKBPLA_02582

6. FMN dependent monooxygenase  isethionate
   Flavin mononucleotide reduced C17H21N4O9P + Isethionate + O2 → FMN C17H19N4O9P + Glycolaldehyde + H2O + H+ + Sulfite  (cytosol)
   Genes: ANFKBPLA_02582

7. FmnRD dependent monooxygenase  methanesulfonate
   Flavin mononucleotide reduced C17H21N4O9P + Methanesulfonate + O2 → Formaldehyde + FMN C17H19N4O9P + H2O + H+ + Sulfite  (cytosol)
   Genes: ANFKBPLA_02582

Subsystem: Phosphate and sulfur